AGORA2 Campylobacter jejuni subsp jejuni D2600: Miscellaneous
Organism: Campylobacter jejuni subsp jejuni D2600
11 reactions and 15 genes.

1. ADP:alpha-D-aldose-1-phosphate adenylyltransferase
   ADP + beta-L-Aldose 1-phosphate ⇌ ADP-aldose + hydrogenphosphate  (cytosol)
   Genes: WP_002868300.1

2. Amide hydrolase
   Amide + Water ⇌ R total + Ammonium  (cytosol)
   Genes: (WP_002860727.1 or KY3_RS03955) or KY3_RS04105

3. cyclic 2,3-diphosphoglycerate synthase
   2,3-bisphosphonato-D-glycerate(5-) + ATP + proton ⇌ ADP + Cyclic 2,3-bisphospho-D-glycerate + hydrogenphosphate  (cytosol)
   Genes: KY3_RS04480

4. D-Glyceraldehyde 3-phosphate phosphatase
   L-arginine + Glyceraldehyde 3-phosphate ⇌ proton + L-N2-(2-Carboxyethyl)arginine + hydrogenphosphate  (cytosol)
   Genes: KY3_RS06710 or WP_002868146.1

5. Carboxylic Acid Dissociation, EC 4.2.1.1
   Carbon dioxide + Water ⇌ proton + Bicarbonate  (cytosol)
   Genes: WP_002859401.1 or KY3_RS05760

6. Aminoacyl-tRNA Aminoacylhydrolase, EC 3.1.1.29
   N-Substituted-Aminoacyl-tRNA + Water → N-Substituted-Amino-Acid + tRNA  (cytosol)
   Genes: KY3_RS02650

7. alcohol:NAD+ oxidoreductase
   2-Hydroxymethylnaphthalene + Nicotinamide adenine dinucleotide ⇌ 2-Naphthaldehyde + proton + Nicotinamide adenine dinucleotide - reduced  (cytosol)
   Genes: WP_002864264.1 or KY3_RS03710

8. alcohol:NAD+ oxidoreductase
   1-Hydroxymethylnaphthalene + Nicotinamide adenine dinucleotide ⇌ 1-Naphthaldehyde + proton + Nicotinamide adenine dinucleotide - reduced  (cytosol)
   Genes: WP_002864264.1 or KY3_RS03710

9. primary_alcohol:NAD+ oxidoreductase
   Primary alcohol + Nicotinamide adenine dinucleotide ⇌ Aldehyde + proton + Nicotinamide adenine dinucleotide - reduced  (cytosol)
   Genes: WP_002864264.1 or KY3_RS03710

10. Peroxidase (Multiple Substrates), EC 1.11.1.21, 1.11.1.6, 1.11.1.7
   Hydrogen peroxide + methanol → formaldehyde + 2 Water  (cytosol)
   Genes: (WP_002868474.1 or KY3_RS02480) or WP_002854219.1

11. Secondary_alcohol:NAD+ oxidoreductase
   Secondary alcohol + Nicotinamide adenine dinucleotide ⇌ proton + Ketone + Nicotinamide adenine dinucleotide - reduced  (cytosol)
   Genes: WP_002864264.1 or KY3_RS03710

Genes: WP_002868300.1, WP_002860727.1, KY3_RS03955, KY3_RS04105, KY3_RS04480, KY3_RS06710, WP_002868146.1, WP_002859401.1, KY3_RS05760, KY3_RS02650, WP_002864264.1, KY3_RS03710, WP_002868474.1, KY3_RS02480, WP_002854219.1